Exchange and demand reactions in Nocardia paucivorans NBRC 100373
Subsystem of 1206734.4 (emmamglass/ProbioticsAndWomensHealth), a genome-scale metabolic model of Nocardia paucivorans NBRC 100373. It holds 48 reactions.

Boundary reactions, extracellular, both ways: Ca2+; BIOT; L-Phenylalanine; Thiamin; Citrulline; Cl-; Phosphate; Riboflavin; Fe2+; D-Fructose; L-Tryptophan; Tetrathionate; K+; Cytidine; L-Leucine; Co2+; Mn2+; L-Valine; L-Proline; Oxaloacetate; Thyminose; Adenosine; Pyridoxol; L-Glutamate; PAN; Mg; Citrate; L-Methionine; Na+; H+; H2O; methymenaquinol 7; Sulfite; L-Alanine; L-Arginine; L-Asparagine; L-Aspartate; L-Cysteine; L-Glutamine; Glycine; L-Histidine; L-Isoleucine; L-Lysine; L-Serine; L-Threonine; L-Tyrosine; D-Glucose.
Boundary reactions, cytosol, leaves the system: Biomass.